One subsystem of AGORA2 Escherichia coli 2534 86, a genome-scale metabolic model of Escherichia coli 2534 86, version 2.01: 15 reactions and 20 genes.

1. Erythrose 4-phosphate dehydrogenase, EC 1.2.1.72
   D-Erythrose 4-phosphate + H2O + NAD+ ⇌ 4-Phospho-D-erythronate + 2 H+ + NADH  (cytosol)
   Genes: 754079.3.2161.peg

2. Erythronate 4-phosphate (4per) dehydrogenase, EC 1.1.1.290
   4-Phospho-D-erythronate + NAD+ ⇌ H+ + NADH + 2-Oxo-3-hydroxy-4-phosphobutanoate  (cytosol)
   Genes: 754079.3.3333_3.peg or 754079.3.3867_4.peg

3. O-Phospho-4-hydroxy-L-threonine:2-oxoglutarate aminotransferase, EC 2.6.1.52
   L-glutamate + 2-Oxo-3-hydroxy-4-phosphobutanoate ⇌ 2-Oxoglutarate + O-Phospho-4-hydroxy-L-threonine  (cytosol)
   Genes: 754079.3.1363.peg

4. 4-Hydroxy-L-threonine synthase, EC 4.2.3.1
   H2O + O-Phospho-4-hydroxy-L-threonine → 4-Hydroxy-L-threonine + phosphate  (cytosol)
   Genes: WP_000781063.1 or EC253486_RS22655

5. NAD-dependent threonine 4-phosphate dehydrogenase, EC 1.1.1.262
   NAD+ + O-Phospho-4-hydroxy-L-threonine ⇌ 2-Amino-3-oxo-4-phosphonooxybutyrate + H+ + NADH  (cytosol)
   Genes: 754079.3.411_6.peg

6. 4-hydroxythreonine-4-phosphate dehydrogenase, EC 1.1.1.262
   2-Amino-3-oxo-4-phosphonooxybutyrate + H+ → 3-Amino-2-oxopropyl phosphate + CO2  (cytosol)
   Genes: EC253486_RS22425

7. pyridoxine 5-phosphate synthase, EC 2.6.99.2
   3-Amino-2-oxopropyl phosphate + 1-deoxy-D-xylulose 5-phosphate → 2 H2O + H+ + Pyridoxine 5-phosphate + phosphate  (cytosol)
   Genes: 754079.3.3623.peg

8. Pyridoxine 5-Phosphate Oxidase, EC 1.4.3.5
   O2 + Pyridoxine 5-phosphate → Hydrogen peroxide + Pyridoxal 5-phosphate  (cytosol)
   Genes: 754079.3.2433.peg

9. Pyridoxal 5-Phosphate Phosphatase, EC 3.1.3.74
   H2O + Pyridoxal 5-phosphate → phosphate + Pyridoxal  (cytosol)
   Genes: 754079.3.1185_16.peg

10. Pyridoxal Kinase, EC 2.7.1.35
   ATP + Pyridoxal → ADP + H+ + Pyridoxal 5-phosphate  (cytosol)
   Genes: 754079.3.2431_11.peg or 754079.3.3472_11.peg

11. pyridoxine 5-phosphate oxidase (anaerboic, EC 1.4.3.5
   NAD+ + Pyridoxine 5-phosphate → H+ + NADH + Pyridoxal 5-phosphate  (cytosol)

12. 4-(phosphonooxy)threonine:NAD oxidoreductase
   NAD+ + O-Phospho-4-hydroxy-L-threonine ⇌ 3-Amino-2-oxopropyl phosphate + CO2 + NADH  (cytosol)
   Genes: EC253486_RS22425

13. Pyridoxamine Kinase, EC 2.7.1.35
   ATP + Pyridoxamine → ADP + H+ + Pyridoxamine 5-phosphate  (cytosol)
   Genes: (EC253486_RS09190 or EC253486_RS13675 or WP_000789751.1) or (EC253486_RS22660 or WP_000241660.1)

14. Pyridoxamine 5-Phosphate Oxidase, EC 1.4.3.5
   H2O + O2 + Pyridoxamine 5-phosphate → Hydrogen peroxide + Ammonium + Pyridoxal 5-phosphate  (cytosol)
   Genes: EC253486_RS13665 or WP_000634187.1

15. Pyridoxine Kinase, EC 2.7.1.35
   ATP + Pyridoxine → ADP + H+ + Pyridoxine 5-phosphate  (cytosol)
   Genes: (WP_000789751.1 or EC253486_RS13675 or EC253486_RS09190) or (WP_000241660.1 or EC253486_RS22660)

Genes: WP_000781063.1, EC253486_RS22655, EC253486_RS22425, 754079.3.2161.peg, 754079.3.1363.peg, 754079.3.2433.peg, 754079.3.3623.peg, 754079.3.3333_3.peg, 754079.3.3867_4.peg, 754079.3.411_6.peg, EC253486_RS13665, WP_000634187.1, EC253486_RS09190, EC253486_RS13675, WP_000789751.1, EC253486_RS22660, WP_000241660.1, 754079.3.2431_11.peg, 754079.3.3472_11.peg, 754079.3.1185_16.peg

Subsystem: Vitamin B6 metabolism